Valine, leucine and isoleucine biosynthesis in Gardnerella vaginalis
Subsystem of 2702.166 (emmamglass/Gardnerella_Pangenome), a genome-scale metabolic model of Gardnerella vaginalis. It holds 3 reactions and 3 genes.
The model file names no subsystems; reactions are grouped by the subsystem or pathway that their identifiers have in BiGG, VMH, KEGG or MetaCyc, so a group may be only a fragment of its pathway.
Identifiers like gvh:HMPREF9231_0674 are KEGG genes, often of other species, which seem to stand in for this genome's matching genes.

1. Acetolactate Synthase, EC 2.2.1.6
   Pyruvate + H+ + 2-Oxobutyrate <=> CO2 + 2-Aceto-2-hydroxybutanoate  (cytosol)
   Genes: gvh:HMPREF9231_0674

2. (S)-2-acetolactate pyruvate-lyase (carboxylating), EC 2.2.1.6, 4.1.3.18
   2 Pyruvate + H+ => CO2 + (2S)-2-hydroxy-2-methyl-3-oxobutanoate  (cytosol)
   Genes: gvh:HMPREF9231_0674

3. Valine--Pyruvate Aminotransferase, EC 2.6.1.66
   Pyruvate + L-Valine <=> L-Alanine + 3-Methyl-2-oxobutanoate  (cytosol)
   Genes: gvg:HMPREF0421_20798 or gvg:HMPREF0421_20226

Genes: gvh:HMPREF9231_0674, gvg:HMPREF0421_20798, gvg:HMPREF0421_20226